# Selenocompound metabolism - Yersinia pseudotuberculosis ATCC 6904
KEGG pathway ypq00450
Organism: Yersinia pseudotuberculosis ATCC 6904 (Prokaryotes > Bacteria > Enterobacteria > Yersinia)
The steps and any description are KEGG's general ones. This genome's genes are matched to them by orthology.
Class: Metabolism > Metabolism of other amino acids

[Reactions]
- L-Selenocysteine => L-Alanine + Hydrogen selenide. L-Selenocysteine + Reduced acceptor <=> Hydrogen selenide + L-Alanine + Acceptor (R03599, EC 4.4.1.16). Catalysed by cysteine desulfurase / selenocysteine lyase: sufS (DJ40_4275).
- Hydrogen selenide => Selenophosphoric acid. ATP + Hydrogen selenide + H2O <=> AMP + Selenophosphoric acid + Orthophosphate (R03595, EC 2.7.9.3). Catalysed by selenide, water dikinase: selD (DJ40_215).
- L-Seryl-tRNA(Sec) + Selenophosphoric acid => L-Selenocysteinyl-tRNA(Sec). L-Seryl-tRNA(Sec) + Selenophosphoric acid <=> L-Selenocysteinyl-tRNA(Sec) + Orthophosphate (R08219, EC 2.9.1.1). Catalysed by L-seryl-tRNA(Ser) seleniumtransferase: selA (DJ40_2503).
- Selenate => Adenylyl selenate. ATP + Selenate <=> Diphosphate + Adenylyl selenate (R04929, EC 2.7.7.4). Catalysed by sulfate adenylyltransferase subunit 1: cysN (DJ40_1606); sulfate adenylyltransferase subunit 2: cysD (DJ40_1607).
- L-Selenocysteine => L-Selenocystathionine. O-Phosphorylhomoserine + L-Selenocysteine <=> L-Selenocystathionine + Orthophosphate (R04944, EC 2.5.1.48). Catalysed by cystathionine gamma-synthase: metB (DJ40_2319).
- L-Selenocystathionine => Selenohomocysteine. L-Selenocystathionine + H2O <=> Selenohomocysteine + Ammonia + Pyruvate (R04941, EC 4.4.1.13). Catalysed by cysteine-S-conjugate beta-lyase: metC (DJ40_2073), metC (DJ40_3043); cysteine-S-conjugate beta-lyase: patB (DJ40_3809), DJ40_106.
- Selenohomocysteine => L-Selenomethionine. Selenohomocysteine + 5-Methyltetrahydropteroyltri-L-glutamate <=> L-Selenomethionine + Tetrahydropteroyltri-L-glutamate (R09365, EC 2.1.1.13, 2.1.1.14). Catalysed by 5-methyltetrahydrofolate--homocysteine methyltransferase: metH (DJ40_2754); 5-methyltetrahydropteroyltriglutamate--homocysteine methyltransferase: metE (DJ40_2173).
- L-Selenomethionine => Selenomethionyl-tRNA(Met). ATP + L-Selenomethionine + tRNA(Met) <=> AMP + Diphosphate + Selenomethionyl-tRNA(Met) (R04773, EC 6.1.1.10). Catalysed by methionyl-tRNA synthetase: metG (DJ40_678).
- L-Selenocysteine => L-Selenocystathionine. O-Succinyl-L-homoserine + L-Selenocysteine <=> L-Selenocystathionine + Succinate (R04946, EC 2.5.1.48). Catalysed by cystathionine gamma-synthase: metB.
- Selenite => Hydrogen selenide. Hydrogen selenide + 3 NADP+ + 3 H2O <=> Selenite + 3 NADPH + 5 H+ (R03596, EC 1.8.1.9). Catalysed by thioredoxin reductase (NADPH): trxB (DJ40_829).
- Methylselenic acid => Methaneselenol. 2 NADPH + 2 H+ + Methylselenic acid <=> 2 NADP+ + 2 H2O + Methaneselenol (R09372, EC 1.8.1.9). Catalysed by thioredoxin reductase (NADPH): trxB.

[Compounds on the reference map, across all species]
Protein; L-Alanine; Hydrogen selenide; Dimethyl selenide; Selenophosphoric acid; L-Selenomethionine; Selenomethionyl-tRNA(Met); Selenite; Adenylyl selenate; L-Selenocysteine; Se-Methyl-L-selenocysteine; Se-Methylselenomethionine; gamma-Glutamyl-Se-methylselenocysteine; Selenate; Selenohomocysteine; L-Selenocystathionine; Methaneselenol; L-Seryl-tRNA(Sec); L-Selenocysteinyl-tRNA(Sec); O-Phosphoseryl-tRNA(Sec); Selenodiglutathione; Glutathioselenol; Trimethylselenonium; 1-Methylseleno-N-acetyl-D-galactosamine; Methylselenic acid; Methylselenopyruvate; Methylselenocysteine Se-oxide
